Bacterial digestion in an organism or community that the file does not name
Subsystem of new_model_v2 (LewisLabUCSD/celegans_reconciliation), a genome-scale metabolic model of an organism or community that the file does not name. It holds 31 reactions and 5 genes.

1. Bacterial uptake
   => Bacteria in diet  (extracellular space)
   Genes: NA

2. Bacterial degradation
   6 ATP [cytosol] + 6 H2O [cytosol] + Bacteria in diet [extracellular space] => 6 ADP [cytosol] + 6 H+ [cytosol] + 6 Phosphate [cytosol] + 0.129212 phospholipid component of E. coli diet [extracellular space] + Soluble pool in bacterial diet [extracellular space] + 5.03713 Protein component of bacterial diet [extracellular space] + 0.027377 Peptidoglycan subunit of bacteria [extracellular space] + 0.152754 glycogen (bacteria) [extracellular space] + 0.008331 Lipopolysaccharide (bacteria) [extracellular space] + 0.099745 DNA component of bacterial diet [extracellular space] + 0.636031 RNA component of bacterial diet [extracellular space]
   Genes: NA

3. Bacterial DNA uptake during digestion
   DNA component of bacterial diet [extracellular space] => DNA component of bacterial diet [cytosol]
   Genes: NA

4. Bacterial DNA degradation
   DNA component of bacterial diet => 0.246507 dAMP + 0.253493 dGMP + 0.253493 dCMP + 0.246507 dTMP  (cytosol)
   Genes: ND

5. glycogen assimilation
   glycogen (bacteria) [extracellular space] => glycogen (bacteria) [cytosol]
   Genes: NA

6. bacterial glycogen degradation
   0.5 Phosphate + glycogen (bacteria) => 0.5 D-Glucose 1-phosphate + 0.5 Limited dextrin 1  (cytosol)
   Genes: T22F3.3

7. Bacterial LPS degradation into lipa (inner LPS plus first two outer monomers) and outerlps BAC (the rest of LPS)
   Lipopolysaccharide (bacteria) => KDO(2)-lipid (A) (bacteria) + Outer section of lipopolysaccharide (bacteria)  (extracellular space)
   Genes: ND

8. Bacterial lipa (inner LPS and first two monomers of outer section) uptake
   KDO(2)-lipid (A) (bacteria) [extracellular space] => KDO(2)-lipid (A) (bacteria) [cytosol]
   Genes: NA

9. Bacterial lipa (inner LPS and first two monomers of outer section) degradation
   5 H2O + 4 NADH + KDO(2)-lipid (A) (bacteria) => 4 NAD+ + 2 Pyruvate + 2 alpha-D-Ribose 5-phosphate + 2 D-Glucosamine + Dodecanoate (n-C12:0) + 5 tetradecanoate (n-C14:0)  (cytosol)
   Genes: ND

10. Bacterial outer LPS (except for the first two monomers embedded in lipa) uptake
   Outer section of lipopolysaccharide (bacteria) [extracellular space] => Outer section of lipopolysaccharide (bacteria) [cytosol]
   Genes: NA

11. Bacterial outer LPS (except for the first two monomers embedded in lipa) degradation
   4 H+ + 10 H2O + 2 NADH + Outer section of lipopolysaccharide (bacteria) => 9 alpha-D-Glucose + 2 NAD+ + Pyruvate + 2 Ethanolamine  (cytosol)
   Genes: ND

12. Bacterial peptidoglycan uptake during digestion
   Peptidoglycan subunit of bacteria [extracellular space] => Peptidoglycan subunit of bacteria [cytosol]
   Genes: NA

13. Bacterial peptidoglycan degradation
   H+ + 8 H2O + Peptidoglycan subunit of bacteria => CO2 + L-Glutamate + 3 L-Alanine + 2 N-Acetyl-D-glucosamine + L-Lysine + D-Lactate  (cytosol)
   Genes: ND

14. Bacterial phospholipid composition
   phospholipid component of E. coli diet => 0.179791 Phosphatidylglycerol (bacteria) + 0.750046 Phosphatidylethanolamine (bacteria) + 0.020146 Phosphatidylserine (bacteria) + 0.050017 Cardiolipin (bacteria)  (extracellular space)
   Genes: NA

15. Bacterial cardiolipin uptake
   Cardiolipin (bacteria) [extracellular space] => Cardiolipin (bacteria) [cytosol]
   Genes: NA

16. Bacterial cardiolipin degradation (major components)
   Cardiolipin (bacteria) => Phosphatidylglycerol (bacteria) + Phosphatidate (bacteria)  (cytosol)
   Genes: NA

17. Bacterial phosphatidate degradation
   3 H2O + Phosphatidate (bacteria) => H+ + Phosphate + Glycerol + 2 R total from bacterial diet  (cytosol)
   Genes: C07E3.9 or Y69A2AL.2

18. Bacterial fatty acid composition
   R total from bacterial diet => 0.430027 Hexadecanoate (n-C16:0) + 0.056282 tetradecanoate (n-C14:0) + 0.09472 Vaccenic acid + 0.042082 Palmitoleic acid + 0.311026 cis-9,10-methylenehexadecanoic acid + 0.065863 cis-11,12-methyleneoctadecanoic acid  (cytosol)
   Genes: NA

19. Bacterial phosphatidylglycerol degradation
   3 H2O + Phosphatidylglycerol (bacteria) => 3 H+ + Glycerol 3-phosphate + Glycerol + 2 R total from bacterial diet  (cytosol)
   Genes: C07E3.9 or Y69A2AL.2

20. Bacterial phosphatidylethanolamine uptake
   Phosphatidylethanolamine (bacteria) [extracellular space] => Phosphatidylethanolamine (bacteria) [cytosol]
   Genes: NA

21. Bacterial phosphatidylethanolamine degradation
   2 H2O + Phosphatidylethanolamine (bacteria) => 2 H+ + sn-Glycero-3-phosphoethanolamine + 2 R total from bacterial diet  (cytosol)
   Genes: C07E3.9 or Y69A2AL.2

22. Bacterial phosphatidylglycerol uptake
   Phosphatidylglycerol (bacteria) [extracellular space] => Phosphatidylglycerol (bacteria) [cytosol]
   Genes: NA

23. Bacterial phosphatidylserine uptake
   Phosphatidylserine (bacteria) [extracellular space] => Phosphatidylserine (bacteria) [cytosol]
   Genes: NA

24. Bacterial phosphatidylserine degradation
   3 H2O + Phosphatidylserine (bacteria) => 3 H+ + O-Phospho-L-serine + Glycerol + 2 R total from bacterial diet  (cytosol)
   Genes: C07E3.9 or Y69A2AL.2

25. Bacterial peptide uptake during digestion
   Protein component of bacterial diet [extracellular space] => Protein component of bacterial diet [cytosol]
   Genes: NA

26. Bacterial peptide degradation
   Protein component of bacterial diet => 0.049203 L-Glutamine + 0.049203 L-Glutamate + 0.04507 L-Aspartate + 0.096044 L-Alanine + 0.114544 Glycine + 0.04507 L-Asparagine + 0.040346 L-Serine + 0.047432 L-Threonine + 0.017123 L-Cysteine + 0.028735 L-Methionine + 0.04133 L-Proline + 0.017713 L-Histidine + 0.025782 L-Tyrosine + 0.034639 L-Phenylalanine + 0.010628 L-Tryptophan + 0.055304 L-Arginine + 0.084235 L-Leucine + 0.05432 L-Isoleucine + 0.064161 L-Lysine + 0.079118 L-Valine  (cytosol)
   Genes: ND

27. Bacterial RNA uptake during digestion
   RNA component of bacterial diet [extracellular space] => RNA component of bacterial diet [cytosol]
   Genes: NA

28. Bacterial RNA degradation
   RNA component of bacterial diet => 0.267606 AMP + 0.197183 CMP + 0.317684 GMP + 0.217527 UMP  (cytosol)
   Genes: ND

29. Bacterial soluble pool composition
   Soluble pool in bacterial diet => 0.001172 FMN + 0.000443 Riboflavin + 0.002774 FAD + 0.00625 Molybdate + 1e-05 Ubiquinone-8 + 0.00016 Thiamin + 0.000903 Thiamine diphosphate + 1e-05 Adenosylcobalamin + 1e-05 Selenocysteine + 1e-05 Cob(I)alamin + 1.8e-05 Protoheme + 0.0001 Pyridoxine + 0.000893 Fe2+ + 0.0001 Pyridoxamine + 1e-05 Folate + 0.004018 N-acetyl-L-ornithine + 1e-05 (R)-Pantothenate + 0.000102 Pyridoxal + 1e-05 trimethylamine + 1e-05 O-Acetyl-L-serine  (extracellular space)
   Genes: NA

30. dephosphorylation of thiamine pyrophosphate
   2 H2O + Thiamine diphosphate => H+ + 2 Phosphate + Thiamin  (extracellular space)
   Genes: NA

31. AMP excretion
   AMP =>  (extracellular space)
   Genes: NA

Genes: ND, NA, C07E3.9, Y69A2AL.2, T22F3.3